Pathway: Methane metabolism - Caulobacter vibrioides CB15
KEGG pathway ccr00680
Organism: Caulobacter vibrioides CB15 (Prokaryotes > Bacteria > Alphaproteobacteria > Caulobacter)
Derived from the reference map by orthology, which does not show that the pathway is active here.
Class: Metabolism > Energy metabolism

## Serine biosynthesis, glycerate-3P => serine (module M00020, complete in this genome)
(1) 3-Phospho-D-glycerate => 3-Phosphonooxypyruvate. 3-Phospho-D-glycerate + NAD+ <=> 3-Phosphonooxypyruvate + NADH + H+ (R01513, EC 1.1.1.95). Catalysed by D-3-phosphoglycerate dehydrogenase / 2-oxoglutarate reductase: CC_3215.
(2) 3-Phosphonooxypyruvate => O-Phospho-L-serine. O-Phospho-L-serine + 2-Oxoglutarate <=> 3-Phosphonooxypyruvate + L-Glutamate (R04173, EC 2.6.1.52). Catalysed by phosphoserine aminotransferase: CC_3216.
(3) O-Phospho-L-serine => L-Serine. O-Phospho-L-serine + H2O <=> L-Serine + Orthophosphate (R00582, EC 3.1.3.3). Catalysed by phosphoserine phosphatase: CC_2097.

## Formaldehyde assimilation, serine pathway (module M00346, partly present)
(1) Glycine => L-Serine. 5,10-Methylenetetrahydrofolate + Glycine + H2O <=> Tetrahydrofolate + L-Serine (R00945, EC 2.1.2.1). Catalysed by glycine hydroxymethyltransferase: CC_1357.
(2) L-Serine => Hydroxypyruvate. Reaction R00588. No gene is listed for this step.
(3) Hydroxypyruvate => D-Glycerate. Reaction R01388. No gene is listed for this step.
(4) D-Glycerate => 2-Phospho-D-glycerate. Reaction R08572. No gene is listed for this step.
(5) 2-Phospho-D-glycerate <=> Phosphoenolpyruvate. 2-Phospho-D-glycerate <=> Phosphoenolpyruvate + H2O (R00658, EC 4.2.1.11). Catalysed by enolase 1/2/3: CC_1724.
(6) Phosphoenolpyruvate => Oxaloacetate. Orthophosphate + Oxaloacetate <=> H2O + Phosphoenolpyruvate + CO2 (R00345, EC 4.1.1.31). Catalysed by phosphoenolpyruvate carboxylase: CC_1493.
(7) Oxaloacetate => (S)-Malate. (S)-Malate + NAD+ <=> Oxaloacetate + NADH + H+ (R00342, EC 1.1.1.37). Catalysed by malate dehydrogenase: CC_3655.
(8) (S)-Malate => L-Malyl-CoA. Reaction R01256. No gene is listed for this step.
(9) L-Malyl-CoA => Glyoxylate. L-Malyl-CoA <=> Acetyl-CoA + Glyoxylate (R00473, EC 4.1.3.24). Catalysed by malyl-CoA/(S)-citramalyl-CoA lyase: CC_2999.
(10) Glyoxylate => Glycine. Reaction R00588. No gene is listed for this step.

## Formaldehyde assimilation, xylulose monophosphate pathway (module M00344, partly present)
(1) Formaldehyde => Glycerone. Reaction R01440. No gene is listed for this step.
(2) Glycerone => Glycerone phosphate. Reaction R01011. No gene is listed for this step.
(3) Glycerone phosphate <=> D-Fructose 1,6-bisphosphate. D-Fructose 1,6-bisphosphate <=> Glycerone phosphate + D-Glyceraldehyde 3-phosphate (R01068, EC 4.1.2.13). Catalysed by fructose-bisphosphate aldolase, class II: CC_3250.
(4) D-Fructose 1,6-bisphosphate => D-Fructose 6-phosphate. D-Fructose 1,6-bisphosphate + H2O <=> D-Fructose 6-phosphate + Orthophosphate (R00762, EC 3.1.3.11). Catalysed by fructose-1,6-bisphosphatase I: CC_1385; fructose-1,6-bisphosphatase II / sedoheptulose-1,7-bisphosphatase: CC_1384.

## Further reactions
  Acetate <=> Acetyl-CoA. ATP + Acetate + CoA <=> AMP + Diphosphate + Acetyl-CoA (R00235, EC 6.2.1.1). Catalysed by acetyl-CoA synthetase: CC_3581.
  (2R)-3-Sulfolactate => 3-Sulfopyruvate. (2R)-3-Sulfolactate + NAD+ <=> 3-Sulfopyruvate + NADH + H+ (R07136, EC 1.1.1.37). Catalysed by malate dehydrogenase: CC_3655.
  L-Serine => 5,10-Methylenetetrahydromethanopterin. L-Serine + 5,6,7,8-Tetrahydromethanopterin <=> 5,10-Methylenetetrahydromethanopterin + Glycine + H2O (R09099, EC 2.1.2.1). Catalysed by glycine hydroxymethyltransferase: CC_1357.
  2-Phospho-D-glycerate <=> 3-Phospho-D-glycerate (R01518, EC 5.4.2.11). Catalysed by 2,3-bisphosphoglycerate-dependent phosphoglycerate mutase: CC_2261.
  S-(Hydroxymethyl)glutathione => S-Formylglutathione. S-(Hydroxymethyl)glutathione + NAD+ <=> S-Formylglutathione + NADH + H+ (R06983, EC 1.1.1.284). Catalysed by S-(hydroxymethyl)glutathione dehydrogenase / alcohol dehydrogenase: CC_2516, CC_3029.
  S-Formylglutathione => Formate. S-Formylglutathione + H2O <=> Formate + Glutathione (R00527, EC 3.1.2.12). Catalysed by S-formylglutathione hydrolase: CC_2515.

## Modules complete in this genome
  Serine biosynthesis, glycerate-3P => serine (M00020)
